One subsystem of Mageeibacillus_0 (cgj-tang/MAMBO_MCMC_run), a genome-scale metabolic model of an organism or community that the file does not name: 6 reactions and 3 genes.
The model file names no subsystems; reactions are grouped by the subsystem or pathway that their identifiers have in BiGG, VMH, KEGG or MetaCyc, so a group may be only a fragment of its pathway.

1. Formate:tetrahydrofolate ligase (ADP-forming), EC 6.3.4.3
   ATP + Formate + Tetrahydrofolate <=> ADP + Phosphate + 10-Formyltetrahydrofolate  (cytosol_0)
   Genes: kb|g.3028.peg.1016

2. 5,10-Methenyltetrahydrofolate 5-hydrolase(decyclizing), EC 3.5.4.9
   H2O + 5-10-Methenyltetrahydrofolate <=> H+ + 10-Formyltetrahydrofolate  (cytosol_0)
   Genes: ((kb|g.3028.peg.1552) and (kb|g.3028.peg.1552)) or (kb|g.3028.peg.1016)

3. 5,10-methylenetetrahydrofolate:NADP+ oxidoreductase, EC 1.5.1.5
   NADP + 5-10-Methylenetetrahydrofolate <=> NADPH + 5-10-Methenyltetrahydrofolate  (cytosol_0)
   Genes: (kb|g.3028.peg.1552) and (kb|g.3028.peg.1552)

4. 5,6,7,8-Tetrahydrofolate:NADP+ oxidoreductase, EC 1.5.1.3
   NADP + Tetrahydrofolate <=> NADPH + H+ + Dihydrofolate  (cytosol_0)
   Genes: kb|g.3028.peg.1156

5. Dihydrofolate:NADP+ oxidoreductase, EC 1.5.1.3
   NADP + Dihydrofolate <=> NADPH + H+ + Folate  (cytosol_0)
   Genes: kb|g.3028.peg.1156

6. 5-methyltetrahydrofolate:NADP+ oxidoreductase, EC 1.5.1.20
   NADPH + H+ + 5-10-Methylenetetrahydrofolate => NADP + 5-Methyltetrahydrofolate  (cytosol_0)
   Genes: unknown gene

Subsystem: One carbon pool by folate